One subsystem of AGORA2 Streptococcus pneumoniae GA02270, a genome-scale metabolic model of Streptococcus pneumoniae GA02270, version 2.01: 52 reactions and 21 genes.

- N-Acetyl-beta-D-mannosaminyl-1,4-N-acetyl-D- glucosaminyldiphosphoundecaprenol + 45 CDPglycerol ⇌ 45 CMP + 45 H+ + Prenol-45n teichoic acid in the cytosol. CDP-glycerol polyglycerophosphate glycerophosphotransferase, no gene assigned.
- 45 D-alanine + 45 ATP + Prenol-45n teichoic acid → 45 AMP + 45 H2O + 45 Diphosphate + Prenol-45n teichoic acid-alanine substituted in the cytosol. D-alanine-polyphosphoribitol ligase, encoded by CN58_RS14215 and CN58_RS14210 and CN58_RS14220 and CN58_RS14205.
- Peptidoglycan polymer (n-1 subunits) + Prenol-45n teichoic acid-alanine substituted ⇌ glycerol teichoic acid (n=45), linked, D-ala substituted + Undecaprenyl phosphate in the cytosol. Teichoic acid D-alanine substituted export, no gene assigned.
- UDP-N-acetyl-alpha-D-glucosamine(2-) + Undecaprenyl phosphate → UMP + Undecaprenyl diphospho N-acetyl-glucosamine in the cytosol. UDP-N-acetylglucosamine:undecaprenylphosphate N-acetylglucosamine -1-phosphate transferase (EC 2.7.8.33), no gene assigned.
- H2O + 30 UDP-N-acetyl-D-galactosamine(2-) + 30 UDPglucose ⇌ minor teichoic acid (acetylgalactosamine glucose phosphate, n=30) + 30 UDP + 30 UMP in the cytosol. Minor teichoic acid synthesis (n=30), no gene assigned.
- UDP-N-acetylmuramoyl-L-alanyl-gamma-D-glutamyl-L-lysyl-D-alanyl-D-alanine + Undecaprenyl phosphate → Undecaprenyl-diphospho-N-acetylmuramoyl-L-alanyl-gamma-D-glutamyl-L-lysyl-D-alanyl-D-alanine + UMP in the cytosol. phospho-N-acetylmuramoyl-pentapeptide-transferase (gamma-glutamate) (EC 2.7.8.13), encoded by CN58_RS05415.
- Undecaprenyl-diphospho-N-acetylmuramoyl-L-alanyl-gamma-D-glutamyl-L-lysyl-D-alanyl-D-alanine + UDP-N-acetyl-alpha-D-glucosamine(2-) → H+ + Undecaprenyl-diphospho-N-acetylmuramoyl-(N-acetylglucosamine)-L-alanyl-gamma-D-glutamyl-L-lysyl-D-alanyl-D-alanine + UDP in the cytosol. UDP-N-acetylglucosamine-N-acetylmuramyl-(pentapeptide)pyrophosphoryl-undecaprenol N-acetylglucosamine transferase (EC 2.4.1.227), encoded by CN58_RS06975.
- ATP + Ammonium + Undecaprenyl-diphospho-N-acetylmuramoyl-(N-acetylglucosamine)-L-alanyl-gamma-D-glutamyl-L-lysyl-D-alanyl-D-alanine → ADP + H+ + phosphate + Undecaprenyl-diphospho-N-acetylmuramoyl-(N-acetylglucosamine)-L-alanyl-D-isoglutaminyl-L-lysyl-D-alanyl-D-alanine in the cytosol. glutamine synthetase (uaaGgla) (EC 6.3.1.2), encoded by CN58_RS06205.
- Undecaprenyl phosphate + UDP-N-acetylmuramoyl-L-alanyl-D-glutamyl-meso-2,6-diaminopimeloyl-D-alanyl-D-alanine → Undecaprenyl-diphospho-N-acetylmuramoyl-L-alanyl-D-glutamyl-meso-2,6-diaminopimeloyl-D-alanyl-D-alanine + UMP in the cytosol. phospho-N-acetylmuramoyl-pentapeptide-transferase (meso-2,6-diaminopimelate) (EC 2.7.8.13), encoded by CN58_RS05415.
- UDP-N-acetyl-alpha-D-glucosamine(2-) + Undecaprenyl-diphospho-N-acetylmuramoyl-L-alanyl-D-glutamyl-meso-2,6-diaminopimeloyl-D-alanyl-D-alanine → H+ + Undecaprenyl-diphospho-N-acetylmuramoyl-(N-acetylglucosamine)-L-ala-D-glu-meso-2,6-diaminopimeloyl-D-ala-D-ala + UDP in the cytosol. UDP-N-acetylglucosamine-N-acetylmuramyl-(pentapeptide)pyrophosphoryl-undecaprenol N-acetylglucosamine transferase (EC 2.4.1.227), encoded by CN58_RS06975.
- ATP + Ammonium + Undecaprenyl-diphospho-N-acetylmuramoyl-(N-acetylglucosamine)-L-ala-D-glu-meso-2,6-diaminopimeloyl-D-ala-D-ala → ADP + H+ + phosphate + Undecaprenyl-diphospho-N-acetylmuramoyl-(N-acetylglucosamine)-L-alanyl-D-glutaminyl-meso-2,6-diaminopimeloyl-D-alanyl-D-alanine in the cytosol. glutamine synthetase (uaagmda) (EC 6.3.1.2), encoded by CN58_RS06205.
- Peptidoglycan polymer (n-1 subunits) + H+ + Undecaprenyl-diphospho-N-acetylmuramoyl-(N-acetylglucosamine)-L-ala-D-glu-meso-2,6-diaminopimeloyl-D-ala-D-ala → Peptidoglycan polymer (n subunits) + CO2 + Undecaprenyl diphosphate in the cytosol. Peptidoglycan subunit synthesis, encoded by CN58_RS13315 or CN58_RS05545 or CN58_RS13840.
- H2O + Undecaprenyl diphosphate → H+ + phosphate + Undecaprenyl phosphate in the cytosol. undecaprenyl-diphosphatase (EC 3.6.1.27), encoded by CN58_RS05990.
- Peptidoglycan polymer (n-1 subunits) + Prenol-45n teichoic acid-glucose substituted ⇌ glycerol teichoic acid (n=45), linked, glucose substituted + Undecaprenyl phosphate in the cytosol. Teichoic acid glucose substituted export, no gene assigned.
- Peptidoglycan polymer (n-1 subunits) + Prenol-45n teichoic acid ⇌ glycerol teichoic acid (n=45), linked, unsubstituted + Undecaprenyl phosphate in the cytosol. Teichoic acid unsubstituted export, no gene assigned.
- Prenol-45n teichoic acid + 45 UDPglucose ⇌ 45 H+ + Prenol-45n teichoic acid-glucose substituted + 45 UDP in the cytosol. Polyglycerol-phosphate alpha-glucosyltransferase, no gene assigned.
- Acetyl-CoA + D-Glucosamine 1-phosphate → N-Acetyl-D-glucosamine 1-phosphate + CoA + H+ in the cytosol. glucosamine-1-phosphate N-acetyltransferase (EC 2.3.1.157), encoded by 760743.3.1021_5_4.peg.
- ATP + Ammonium + Undecaprenyl-diphospho-N-acetylmuramoyl-(N-acetylglucosamine)-L-alanyl-D-glutamyl-L-lysyl-D-alanyl-D-alanine → ADP + H+ + phosphate + Undecaprenyl-diphospho-N-acetylmuramoyl-(N-acetylglucosamine)-L-alanyl-D-glutaminyl-L-lysyl-D-alanyl-D-alanine in the cytosol. glutamine synthetase (uaaAgld) (EC 6.3.1.2), encoded by CN58_RS06205.
- Glycerol 3-phosphate + fa6coa,Iso-C16:0 CoA Isohexadecanoyl-CoA ⇌ 1-hexadecanoyl-sn-glycerol 3-phosphate + CoA in the cytosol. Hexadecanoyl(palmitoyl)-glycerol-3-phosphate O-acyltransferase, encoded by CN58_RS07740 and CN58_RS04010.
- 1,2-Diisoheptadecanoyl-sn-glycerol + UDPglucose ⇌ H+ + Monoglucosyl-1,2 diisoheptadecanoylglycerol + UDP in the cytosol. isoheptadecanoyl-UDP-glucosyltransferase (monoglucosyl), no gene assigned.
- Monoglucosyl-1,2 diisoheptadecanoylglycerol + UDPglucose ⇌ Diglucosyl-1,2 diisoheptadecanoylglycerol + H+ + UDP in the cytosol. isoheptadecanoyl-UDP-glucosyltransferase (diglucosyl), no gene assigned.
- 24 CDPglycerol + Diglucosyl-1,2 diisoheptadecanoylglycerol ⇌ 24 CMP + 24 H+ + Isoheptadecanoyllipoteichoic acid (n=24), linked, unsubstituted in the cytosol. isoheptadecanoyl-lipoteichoic acid synthesis (n=24), linked, unsubstituted (EC 2.7.8.12), no gene assigned.
- Isoheptadecanoyllipoteichoic acid (n=24), linked, unsubstituted + 24 UDPglucose ⇌ 24 H+ + Isoheptadecanoyllipoteichoic acid (n=24), linked, glucose substituted + 24 UDP in the cytosol. Isoheptadecanoyl-lipoteichoic acid synthesis n=24 linked glucose substituted, no gene assigned.
- 24 D-alanine + 24 ATP + Isoheptadecanoyllipoteichoic acid (n=24), linked, unsubstituted → 24 AMP + 24 H2O + Isoheptadecanoyllipoteichoic acid (n=24), linked, D-alanine substituted + 24 Diphosphate in the cytosol. Isoheptadecanoyl-lipoteichoic acid synthesis n=24 unlinked D-alanine substituted, encoded by CN58_RS14205.
- Isoheptadecanoyllipoteichoic acid (n=24), linked, unsubstituted + 24 UDP-N-acetyl-alpha-D-glucosamine(2-) ⇌ 24 H+ + Isoheptadecanoyllipoteichoic acid (n=24), linked, N-acetyl-D-glucosamine + 24 UDP in the cytosol. isoheptadecanoyl-lipoteichoic acid synthesis (n=24), linked, N-acetylglucosamine substituted (EC 2.7.8.-), no gene assigned.
- D-Glucosamine 1-phosphate ⇌ D-Glucosamine 6-phosphate in the cytosol. phosphoglucosamine mutase (EC 5.4.2.10), encoded by 760743.3.1554_3.peg.
- Glycerol 3-phosphate + Stearoyl-CoA (n-C18:0CoA) → 1-octadecanoyl-sn-glycerol 3-phosphate + CoA in the cytosol. Stearoyl-glycerol-3-phosphate O-acyltransferase, encoded by CN58_RS07740 and CN58_RS04010.
- 1,2-Diacyl-sn-glycerol (dioctadecanoyl, n-C18:0) + UDPglucose → H+ + Monoglucosyl-1,2 distearoylglycerol + UDP in the cytosol. Stearoyl-UDP-glucosyltransferase monoglucosyl, no gene assigned.
- Monoglucosyl-1,2 distearoylglycerol + UDPglucose → Diglucosyl-1,2 distearoylglycerol + H+ + UDP in the cytosol. Stearoyl-UDP-glucosyltransferase diglucosyl, no gene assigned.
- 24 CDPglycerol + Diglucosyl-1,2 distearoylglycerol ⇌ 24 CMP + 24 H+ + Stearoyllipoteichoic acid (n=24), linked, unsubstituted in the cytosol. stearoyl-lipoteichoic acid synthesis (n=24), linked, unsubstituted (EC 2.7.8.12), no gene assigned.
- Stearoyllipoteichoic acid (n=24), linked, unsubstituted + 24 UDPglucose ⇌ 24 H+ + Stearoyllipoteichoic acid (n=24), linked, glucose substituted + 24 UDP in the cytosol. Stearoyl-lipoteichoic acsd synthesis n=24 linked glucose substituted, no gene assigned.
- 24 D-alanine + 24 ATP + Stearoyllipoteichoic acid (n=24), linked, unsubstituted → 24 AMP + 24 H2O + 24 Diphosphate + Stearoyllipoteichoic acid (n=24), linked, D-alanine substituted in the cytosol. Stearoyl-lipoteichoic acid synthesis n=24 unlinked D-alanine substituted, encoded by CN58_RS14205.
- Stearoyllipoteichoic acid (n=24), linked, unsubstituted + 24 UDP-N-acetyl-alpha-D-glucosamine(2-) ⇌ 24 H+ + Stearoyllipoteichoic acid (n=24), linked, N-acetyl-D-glucosamine + 24 UDP in the cytosol. stearoyl-lipoteichoic acid synthesis (n=24), linked, N-acetylglucosamine substituted (EC 2.7.8.-), no gene assigned.
- Glycerol 3-phosphate + Tetradecanoyl-CoA (n-C14:0CoA) ⇌ 1-tetradecanoyl-sn-glycerol 3-phosphate + CoA in the cytosol. Tetradecanoyl-CoA(myristoyl)-glycerol-3-phosphate O-acyltransferase, encoded by CN58_RS04010 and CN58_RS07740.
- dTDP-4-dehydro-6-deoxy-alpha-D-glucose(2-) → dTDP-4-dehydro-6-deoxy-L-mannose(2-) in the cytosol. DTDP-4-Dehydrorhamnose 3, 5-Epimerase (EC 5.1.3.13), encoded by CN58_RS05505.
- 24 CDPglycerol + Diglucosyl-1,2 dianteisoheptadecanoylglycerol ⇌ Anteisoheptadecanoyllipoteichoic acid (n=24), linked, unsubstituted + 24 CMP + 24 H+ in the cytosol. anteisoheptadecanoyl-lipoteichoic acid synthesis (n=24), linked, unsubstituted (EC 2.7.8.12), no gene assigned.
- Anteisoheptadecanoyllipoteichoic acid (n=24), linked, unsubstituted + 24 UDPglucose ⇌ Anteisoheptadecanoyllipoteichoic acid (n=24), linked, glucose substituted + 24 H+ + 24 UDP in the cytosol. Anteisoheptadecanoyl-lipoteichoic acid synthesis n=24 linked glucose substituted, no gene assigned.
- Anteisoheptadecanoyllipoteichoic acid (n=24), linked, unsubstituted + 24 D-alanine + 24 ATP → Anteisoheptadecanoyllipoteichoic acid (n=24), linked, D-alanine substituted + 24 AMP + 24 H2O + 24 Diphosphate in the cytosol. Anteisoheptadecanoyl-lipoteichoic acid synthesis n=24 unlinked D-alanine substituted, encoded by CN58_RS14205.
- Anteisoheptadecanoyllipoteichoic acid (n=24), linked, unsubstituted + 24 UDP-N-acetyl-alpha-D-glucosamine(2-) ⇌ Anteisoheptadecanoyllipoteichoic acid (n=24), linked, N-acetyl-D-glucosamine + 24 H+ + 24 UDP in the cytosol. anteisoheptadecanoyl-lipoteichoic acid synthesis (n=24), linked, N-acetylglucosamine substituted (EC 2.7.8.-), no gene assigned.
- 24 D-alanine + 24 ATP + Myristoyllipoteichoic acid (n=24), linked, unsubstituted → 24 AMP + 24 H2O + Myristoyllipoteichoic acid (n=24), linked, D-alanine substituted + 24 Diphosphate in the cytosol. Myristoyl-lipoteichoic acid synthesis n=24 unlinked D-alanine substituted, encoded by CN58_RS14205.
- 24 D-alanine + 24 ATP + Palmitoyllipoteichoic acid (n=24), linked, unsubstituted → 24 AMP + 24 H2O + Palmitoyllipoteichoic acid (n=24), linked, D-alanine substituted + 24 Diphosphate in the cytosol. Palmitoyl-lipoteichoic acid synthesis n=24 unlinked D-alanine substituted, encoded by CN58_RS14205.
- Anteisopentadecanoyllipoteichoic acid (n=24), linked, unsubstituted + 24 D-alanine + 24 ATP → Anteisopentadecanoyllipoteichoic acid (n=24), linked, D-alanine substituted + 24 AMP + 24 H2O + 24 Diphosphate in the cytosol. Anteisopentadecanoyl-lipoteichoic acid synthesis n=24 unlinked D-alanine substituted, encoded by CN58_RS14205.
- 24 D-alanine + 24 ATP + Isotetradecanoyllipoteichoic acid (n=24), linked, unsubstituted → 24 AMP + 24 H2O + Isotetradecanoyllipoteichoic acid (n=24), linked, D-alanine substituted + 24 Diphosphate in the cytosol. Isotetradecanoyl-lipoteichoic acid synthesis n=24 unlinked D-alanine substituted, encoded by CN58_RS14205.
- 24 D-alanine + 24 ATP + Isopentadecanoyllipoteichoic acid (n=24), linked, unsubstituted → 24 AMP + 24 H2O + Isopentadecanoyllipoteichoic acid (n=24), linked, D-alanine substituted + 24 Diphosphate in the cytosol. Isopentadecanoyl-lipoteichoic acid synthesis n=24 unlinked D-alanine substituted, encoded by CN58_RS14205.
- 24 D-alanine + 24 ATP + Isohexadecanoyllipoteichoic acid (n=24), linked, unsubstituted → 24 AMP + 24 H2O + Isohexadecanoyllipoteichoic acid (n=24), linked, D-alanine substituted + 24 Diphosphate in the cytosol. Isohexadecanoyl-lipoteichoic acid synthesis n=24 unlinked D-alanine substituted, encoded by CN58_RS14205.
- H+ + NADPH + UDP-N-acetyl-3-O-(1-carboxyvinyl)-D-glucosamine → NADP+ + UDP-N-acetylmuramate in the cytosol. UDP-N-acetylenolpyruvoylglucosamine reductase (EC 1.1.1.158), encoded by CN58_RS10180.
- L-alanine + ATP + UDP-N-acetylmuramate → ADP + H+ + phosphate + UDP-N-acetylmuramoyl-L-alanine in the cytosol. UDP-N-acetylmuramoyl-L-alanine synthetase (EC 6.3.2.8), encoded by CN58_RS10720.
- ATP + D-Glutamate + UDP-N-acetylmuramoyl-L-alanine → ADP + H+ + phosphate + UDP-N-acetylmuramoyl-L-alanyl-D-glutamate in the cytosol. UDP-N-acetylmuramoyl-L-alanyl-D-glutamate synthetase (EC 6.3.2.9), encoded by CN58_RS06970.
- meso-2,6-Diaminoheptanedioate + ATP + UDP-N-acetylmuramoyl-L-alanyl-D-glutamate → ADP + H+ + phosphate + UDP-N-acetylmuramoyl-L-alanyl-D-gamma-glutamyl-meso-2,6-diaminopimelate in the cytosol. UDP-N-acetylmuramoyl-L-alanyl-D-glutamyl-meso-2,6-diaminopimelate synthetase (EC 6.3.2.13), no gene assigned.
- D-Alanyl-D-alanine + ATP + UDP-N-acetylmuramoyl-L-alanyl-D-gamma-glutamyl-meso-2,6-diaminopimelate → ADP + H+ + phosphate + UDP-N-acetylmuramoyl-L-alanyl-D-glutamyl-meso-2,6-diaminopimeloyl-D-alanyl-D-alanine in the cytosol. UDP-N-acetylmuramoyl-L-alanyl-D-glutamyl-meso-2,6-diaminopimeloyl-D-alanyl-D-alanine synthetase (EC 6.3.2.15), no gene assigned.
- Farnesyl diphosphate + 8 Isopentenyl diphosphate → 8 Diphosphate + Undecaprenyl diphosphate in the cytosol. Undecaprenyl diphosphate synthase (EC 2.5.1.31), encoded by CN58_RS05065.
- 2-Octaprenyl-6-methoxy-1,4-benzoquinone + S-Adenosyl-L-methionine → 2-Octaprenyl-3-methyl-6-methoxy-1,4-benzoquinone + S-Adenosyl-L-homocysteine + H+ in the cytosol. URFGTT (EC 2.1.1.-), encoded by 760743.3.1572_13.peg.

Subsystem: Cell wall biosynthesis